One subsystem of Generated by homology with MetaCyc database (JunGeng/Microbiota-D3), a genome-scale metabolic model of Veillonella sp. oral taxon 158 str. F0412: 3 reactions and 2 genes.

1. ribulose-phosphate 3-epimerase;ribulose phosphate 3-epimerase;pentose-5-phosphate 3-epimerase, EC 5.1.3.1
   D-ribulose 5-phosphate ⇌ D-xylulose 5-phosphate  (system)
   Genes: WP_009351452.1

2. transketolase;D-fructose 6-phosphate:D-glyceraldehyde-3-phosphate glycolaldehydetransferase, EC 2.2.1.1
   D-erythrose 4-phosphate + D-xylulose 5-phosphate ⇌ beta-D-fructofuranose 6-phosphate + D-glyceraldehyde 3-phosphate  (system)
   Genes: WP_009351809.1

3. transketolase;sedoheptulose-7-phosphate:D-glyceraldehyde-3-phosphate glycoaldehyde transferase, EC 2.2.1.1
   Sedoheptulose7-phosphate + D-glyceraldehyde 3-phosphate ⇌ ribose-5-phosphate + D-xylulose 5-phosphate  (system)
   Genes: WP_009351809.1

Subsystem: pentose phosphate pathway (partial)